Cell Wall/Membrane/Envelope Metabolism in an organism or community that the file does not name
Subsystem of SRR9220650.asm1 (Gibbons-Lab/2021_microbiome_course_data), a genome-scale metabolic model of an organism or community that the file does not name. It holds 3 reactions and 3 genes.
The model file names no subsystems; reactions are grouped by the subsystem or pathway that their identifiers have in BiGG, VMH, KEGG or MetaCyc, so a group may be only a fragment of its pathway.

- H2O + 1D-myo-Inositol 1-phosphate → Myo-Inositol + Phosphate in the cytosol. Myo-inositol 1-phosphatase, encoded by k141_79_267.
- N-Acetyl-D-glucosamine 1-phosphate + UTP + H+ → Diphosphate + UDP-N-acetyl-D-glucosamine in the cytosol. UDP-N-acetylglucosamine diphosphorylase, encoded by k141_18_195.
- Phosphoenolpyruvate + UDP-N-acetyl-D-glucosamine → Phosphate + UDP-N-acetyl-3-O-(1-carboxyvinyl)-D-glucosamine in the cytosol. UDP-N-acetylglucosamine 1-carboxyvinyltransferase, encoded by k141_28_81.

Genes: k141_79_267, k141_28_81, k141_18_195